KBase model GCF_000012505.1: Porphyrin and chlorophyll metabolism
Organism: Synechococcus sp. CC9902
46 reactions and 38 genes.
The model file names no subsystems; reactions are grouped by the subsystem or pathway that their identifiers have in BiGG, VMH, KEGG or MetaCyc, so a group may be only a fragment of its pathway.

- 4 H+ + UroporphyrinogenI ⇌ 4 CO2 + CoproporphyrinogenI in the cytosol. Uroporphyrinogen I carboxy-lyase (EC 4.1.1.37), encoded by SYNCC9902_RS04630. KEGG R04972.
- NADPH + H+ + Divinyl chlorophyllide a ⇌ NADP + Chlorophyllide in the cytosol. chlorophyllide-a:NADP+ oxidoreductase (EC 1.3.1.75), encoded by SYNCC9902_RS06895. KEGG R06272.
- H2O + ATP + H+ + Protochlorophyllide ⇌ ADP + Phosphate + Chlorophyllide in the cytosol. ATP-dependent ferredoxin:protochlorophyllide-a 7,8-oxidoreductase (EC 1.18.-.-, 1.3.7.7), encoded by SYNCC9902_RS08180 or SYNCC9902_RS08185 or SYNCC9902_RS08190. KEGG R06282.
- H+ + Chlorophyllide + Phytyl diphosphate ⇌ PPi + Chlorophyll a in the cytosol. chlorophyllide-a:phytyl-diphosphate phytyltransferase (EC 2.5.1.62), encoded by SYNCC9902_RS07945. KEGG R06284.
- NADP + Chlorophyllide ⇌ NADPH + H+ + Protochlorophyllide in the cytosol. Chlorophyllide-a:NADP+ 7,8-oxidoreductase (EC 1.3.1.33), encoded by SYNCC9902_RS06095 and SYNCC9902_RS08200. KEGG R03845.
- NADPH + H+ + Divinylprotochlorophyllide ⇌ NADP + Protochlorophyllide in the cytosol. chlorophyllide-a:NADP+ oxidoreductase (EC 1.3.1.75), encoded by SYNCC9902_RS06895. KEGG R06896.
- S-Adenosyl-L-methionine + Precorrin 2 ⇌ S-Adenosyl-homocysteine + H+ + Precorrin 3A in the cytosol. S-Adenosyl-L-methionine:precorrin-4 C20-methyltransferase (EC 2.1.1.130), encoded by SYNCC9902_RS03285. KEGG R03948.
- S-Adenosyl-L-methionine + Cobalt-precorrin 4 ⇌ S-Adenosyl-homocysteine + H+ + Cobalt-precorrin 5 in the cytosol. cobalt-precorrin-4 methyltransferase (EC 2.1.1.133), encoded by SYNCC9902_RS08770. KEGG R05810.
- S-Adenosyl-L-methionine + Precorrin 4 ⇌ S-Adenosyl-homocysteine + H+ + Precorrin 5 in the cytosol. S-adenosyl-L-methionine:precorrin-4 C11 methyltransferase (EC 2.1.1.133), encoded by SYNCC9902_RS08770. KEGG R05181.
- S-Adenosyl-L-methionine + Precorrin 3B ⇌ S-Adenosyl-homocysteine + 2 H+ + Precorrin 4 in the cytosol. S-Adenosyl-L-methionine:precorrin-3B C17-methyltransferase (EC 2.1.1.131), encoded by SYNCC9902_RS10100. KEGG R05180.
- S-Adenosyl-L-methionine + Cobalt-precorrin 3 ⇌ S-Adenosyl-homocysteine + Cobalt-precorrin 4 in the cytosol. precorrin-3B C17-methyltransferase (EC 2.1.1.131), encoded by SYNCC9902_RS10100. KEGG R05809.
- S-Adenosyl-L-methionine + Mg-protoporphyrin IX ⇌ S-Adenosyl-homocysteine + Mg-Protoporphyrin IX 13-monomethyl ester in the cytosol. S-adenosyl-L-methionine:magnesium-protoporphyrin-IX O-methyltransferase (EC 2.1.1.11), encoded by SYNCC9902_RS10665. KEGG R04237.
- NADPH + O2 + H+ + Mg-Protoporphyrin IX 13-monomethyl ester ⇌ H2O + NADP + 13(1)-Hydroxy-Mg-protoporphyrin IX 13-monomethyl ester in the cytosol. magnesium-protoporphyrin-IX 13-monomethyl ester,NADPH:oxygen oxidoreductase (hydroxylating) (EC 1.14.13.81), encoded by SYNCC9902_RS05860. KEGG R06265.
- NADPH + O2 + H+ + 13(1)-Hydroxy-Mg-protoporphyrin IX 13-monomethyl ester ⇌ 2 H2O + NADP + 13(1)-Oxo-Mg-protoporphyrin IX 13-monomethyl ester in the cytosol. magnesium-protoporphyrin-IX 13-monomethyl ester,NADPH:oxygen oxidoreductase (hydroxylating) (EC 1.14.13.81), encoded by SYNCC9902_RS05860. KEGG R06266.
- NADPH + O2 + 13(1)-Oxo-Mg-protoporphyrin IX 13-monomethyl ester ⇌ 2 H2O + NADP + Divinylprotochlorophyllide in the cytosol. magnesium-protoporphyrin-IX 13-monomethyl ester,NADPH:oxygen oxidoreductase (hydroxylating) (EC 1.14.13.81), encoded by SYNCC9902_RS05860. KEGG R06267.
- NADP + Divinyl chlorophyllide a ⇌ NADPH + H+ + Divinylprotochlorophyllide in the cytosol. chlorophyllide-a:NADP+ 7,8-oxidoreductase (EC 1.3.1.33), encoded by SYNCC9902_RS06095 and SYNCC9902_RS08200. KEGG R06286.
- ATP + H+ + Cob(I)yrinate diamide ⇌ Triphosphate + Adenosyl cobyrinate diamide in the cytosol. ATP:cob(I)yrinic acid-a,c-diamide Cobeta-adenosyltransferase (EC 2.5.1.17), encoded by SYNCC9902_RS08320 and SYNCC9902_RS09805 and SYNCC9902_RS10500. KEGG R05220.
- ATP + H+ + Cobinamide ⇌ Triphosphate + Adenosyl cobinamide in the cytosol. ATP:cobinamide Cobeta-adenosyltransferase (EC 2.5.1.17), encoded by SYNCC9902_RS08320 and SYNCC9902_RS09805 and SYNCC9902_RS10500. KEGG R07268.
- ATP + Adenosyl cobinamide ⇌ ADP + H+ + Adenosyl cobinamide phosphate in the cytosol. Adenosyl cobinamide kinase (EC 2.7.1.156), encoded by SYNCC9902_RS05760. KEGG R05221.
- ATP + (R)-1-Aminopropan-2-yl phosphate + Adenosylcobyric acid ⇌ ADP + Phosphate + H+ + Adenosyl cobinamide phosphate in the cytosol. adenosylcobyric acid:(R)-1-aminopropan-2-yl phosphate ligase (EC 6.3.1.10), encoded by SYNCC9902_RS07830. KEGG R06529.
- GTP + Adenosyl cobinamide phosphate ⇌ PPi + H+ + Adenosylcobinamide-GDP in the cytosol. Adenosyl cobinamide phosphate guanyltransferase (EC 2.7.7.62), encoded by SYNCC9902_RS05760. KEGG R05222.
- alpha-Ribazole + Adenosylcobinamide-GDP ⇌ H+ + GMP + Calomide in the cytosol. Adenosylcobalamin 5'-phosphate synthase (EC 2.7.8.26), encoded by SYNCC9902_RS01285. KEGG R05223.
- GTP + Adenosyl cobinamide ⇌ GDP + H+ + Adenosyl cobinamide phosphate in the cytosol. rxn04413 (EC 2.7.1.156), encoded by SYNCC9902_RS05760. KEGG R06558.
- ATP + 1-Aminopropan-2-ol + Adenosylcobyric acid ⇌ ADP + Phosphate + H+ + Adenosyl cobinamide in the cytosol. adenosylcobyric acid:(R)-1-aminopropan-2-ol ligase (ADP-forming) (EC 6.3.1.10), encoded by SYNCC9902_RS07830. KEGG R07302.
- 4 H2O + 4 ATP + 4 L-Glutamine + Adenosyl cobyrinate diamide ⇌ 4 ADP + 4 Phosphate + 4 L-Glutamate + 4 H+ + Adenosylcobyric acid in the cytosol. adenosylcobyric acid synthase (glutamine-hydrolysing) (EC 6.3.5.10), encoded by SYNCC9902_RS08065. KEGG R05225.
- ATP + L-Glutamate + tRNA-Glu → PPi + AMP + H+ + L-Glutamyl-tRNA-Glu in the cytosol. L-Glutamate:tRNA(Glu) ligase (AMP-forming) (EC 6.1.1.17, 6.1.1.24), encoded by SYNCC9902_RS08685. KEGG R05578.
- NADPH + H+ + L-Glutamyl-tRNA-Glu ⇌ NADP + L-Glutamate1-semialdehyde + tRNA-Glu in the cytosol. L-glutamate-semialdehyde: NADP+ oxidoreductase(L-glutamyl-tRNA(Glu)-forming) (EC 1.2.1.70), encoded by SYNCC9902_RS06155. KEGG R04109.
- 5-Aminolevulinate ⇌ L-Glutamate1-semialdehyde in the cytosol. (S)-4-Amino-5-oxopentanoate 4,5-aminomutase (EC 5.4.3.8), encoded by SYNCC9902_RS00445 and SYNCC9902_RS08590. KEGG R02272.
- 2 5-Aminolevulinate → 2 H2O + H+ + Porphobilinogen in the cytosol. 5-aminolevulinate hydro-lyase (adding 5-aminolevulinate and cyclizing; porphobilinogen-forming) (EC 4.2.1.24), encoded by SYNCC9902_RS09220. KEGG R00036.
- H2O + 4 Porphobilinogen → 4 NH3 + Hydroxymethylbilane in the cytosol. porphobilinogen:(4-[2-carboxyethyl]-3-[carboxymethyl]pyrrol-2-yl)methyltransferase (hydrolysing) (EC 2.5.1.61, 4.3.1.8), encoded by SYNCC9902_RS08490. KEGG R00084.
- Hydroxymethylbilane ⇌ H2O + UroporphyrinogenIII in the cytosol. Hydroxymethylbilane hydro-lyase(cyclizing) (EC 4.2.1.75), encoded by SYNCC9902_RS01645. KEGG R03165.
- 4 H+ + UroporphyrinogenIII ⇌ 4 CO2 + CoproporphyrinogenIII in the cytosol. Uroporphyrinogen-III carboxy-lyase (EC 4.1.1.37), encoded by SYNCC9902_RS04630. KEGG R03197.
- O2 + 2 H+ + CoproporphyrinogenIII ⇌ 2 H2O + 2 CO2 + ProtoporphyrinogenIX in the cytosol. Coproporphyrinogen:oxygen oxidoreductase(decarboxylating) (EC 1.3.3.3), encoded by SYNCC9902_RS07805 or SYNCC9902_RS09740. KEGG R03220.
- 3 O2 + 2 ProtoporphyrinogenIX → 6 H2O + 2 Protoporphyrin in the cytosol. Protoporphyrinogen-IX:oxygen oxidoreductase (EC 1.3.3.4), no gene assigned. KEGG R03222.
- H2O + ATP + Mg + Protoporphyrin ⇌ ADP + Phosphate + 3 H+ + Mg-protoporphyrin IX in the cytosol. Magnesium-protoporphyrin IX chelatase (EC 6.6.1.1), encoded by SYNCC9902_RS03600 or SYNCC9902_RS04165 or SYNCC9902_RS01125. KEGG R03877.
- Protoporphyrin + Fe2+ ⇌ Heme + 2 H+ in the cytosol. protoheme ferro-lyase (protoporphyrin-forming) (EC 4.99.1.1), encoded by SYNCC9902_RS08305. KEGG R00310.
- H2O + Heme + Farnesyldiphosphate ⇌ PPi + H+ + hemeO in the cytosol. protoheme IX farnesyltransferase (EC 2.5.1.-), encoded by SYNCC9902_RS08850. KEGG R07411.
- H+ + L-Threonine phosphate → CO2 + (R)-1-Aminopropan-2-yl phosphate in the cytosol. L-threonine-O-3-phosphate carboxy-lyase (EC 4.1.1.81), encoded by SYNCC9902_RS10870. KEGG R06530.
- 2 H+ + Cobalt-precorrin 8 ⇌ Cobyrinate in the cytosol. precorrin-8X methylmutase (EC 5.4.1.2, 5.4.99.60), encoded by SYNCC9902_RS00370. KEGG R05814.
- Nicotinate ribonucleotide + Dimethylbenzimidazole ⇌ H+ + Niacin + alpha-Ribazole 5'-phosphate in the cytosol. Nicotinate-nucleotide:dimethylbenzimidazole phospho-D-ribosyltransferase (EC 2.4.2.21), encoded by SYNCC9902_RS08900. KEGG R04148.
- H2O + alpha-Ribazole 5'-phosphate → Phosphate + alpha-Ribazole in the cytosol. alpha-ribazole 5-phosphate phosphatase (EC 3.1.3.73), no gene assigned. KEGG R04594.
- 3 H+ + Precorrin 8 ⇌ Hydrogenobyrinate in the cytosol. Precorrin 8X 11,12-methylmutase (EC 5.4.1.2, 5.4.99.61), encoded by SYNCC9902_RS00370. KEGG R05177.
- NAD + Precorrin 2 → NADH + 2 H+ + Sirohydrochlorin in the cytosol. S-Adenosyl-L-methionine:uroporphyrin-III C-methyltransferase (EC 1.3.1.76), no gene assigned. KEGG R03947.
- Co2+ + Sirohydrochlorin ⇌ 2 H+ + Cobalt-precorrin 2 in the cytosol. sirohydrochlorin cobalt-lyase (EC 4.99.1.3), encoded by SYNCC9902_RS04255. KEGG R05807.
- Sirohydrochlorin + Fe2+ → 2 H+ + Siroheme in the cytosol. S-Adenosyl-L-methionine:uroporphyrin-III C-methyltransferase (EC 4.99.1.4), no gene assigned. KEGG R02864.
- 2 H2O + 4 fe3 → O2 + 4 H+ + 4 Fe2+ in the cytosol. Fe(II):oxygen oxidoreductase (EC 1.16.3.1), no gene assigned. KEGG R00078.